# Degradation of aromatic compounds - Sulfurospirillum barnesii
KEGG pathway sba01220
Organism: Sulfurospirillum barnesii (Prokaryotes > Bacteria > Campylobacterota > Sulfurospirillum)
The steps and any description are KEGG's general ones. This genome's genes are matched to them by orthology.
Class: Pathway map

Reactions
2-Hydroxymuconate <=> gamma-Oxalocrotonate (R03966, EC 5.3.2.6). Catalysed by 4-oxalocrotonate tautomerase: Sulba_1126.
2-Hydroxy-5-methyl-cis,cis-muconate <=> 2-Oxo-5-methyl-cis-muconate (R05389, EC 5.3.2.6). Catalysed by 4-oxalocrotonate tautomerase: Sulba_1126.
Phenol => 4-Hydroxybenzoate. 4-Hydroxybenzoate <=> Phenol + CO2 (R01238, EC 4.1.1.61). Catalysed by flavin prenyltransferase: Sulba_1319.
